One subsystem of AGORA2 Escherichia coli KTE112, a genome-scale metabolic model of Escherichia coli KTE112, version 2.01: 19 reactions and 26 genes.

- L-aspartate + H2O + O2 → Hydrogen peroxide + Ammonium + Oxaloacetate in the cytosol. L-aspartate oxidase (EC 1.4.3.16), encoded by WIC_RS10510 or WP_001094481.1.
- L-aspartate + Fumarate → H+ + Iminoaspartate + Succinate in the cytosol. L-aspartate oxidase (EC 1.4.3.16), no gene assigned.
- Dihydroxyacetone phosphate + Iminoaspartate → 2 H2O + phosphate + quinolinate(2-) in the cytosol. quinolinate synthase (EC 4.1.99.-), encoded by 1169376.3.845.peg.
- 2 H+ + 5-Phospho-alpha-D-ribose 1-diphosphate + quinolinate(2-) → CO2 + Nicotinate D-ribonucleotide + Diphosphate in the cytosol. Nicotinate-Nucleotide Diphosphorylase (Carboxylating) (EC 2.4.2.19), encoded by 1169376.3.145.peg.
- ATP + H+ + Nicotinate D-ribonucleotide → Deamino-NAD+ + Diphosphate in the cytosol. Nicotinate-Nucleotide Adenylyltransferase (EC 2.7.7.1, 2.7.7.18), encoded by 1169376.3.744.peg.
- ATP + Deamino-NAD+ + Ammonium → AMP + H+ + NAD+ + Diphosphate in the cytosol. NAD synthase (nh3) (EC 6.3.1.5, 6.3.5.1), encoded by 1169376.3.2061.peg.
- ATP + Deamino-NAD+ + L-glutamine + H2O → AMP + L-glutamate + H+ + NAD+ + Diphosphate in the cytosol. NAD Synthase (Glutamine-Hydrolysing) (EC 6.3.5.1), encoded by WP_001625679.1.
- 5,6-Dimethylbenzimidazole + Nicotinate D-ribonucleotide → N1-(5-Phospho-alpha-D-ribosyl)-5,6-dimethylbenzimidazole + H+ + Nicotinate in the cytosol. Nicotinate-nucleotide dimethylbenzimidazole phosphoribosyltransferase (EC 2.4.2.21), encoded by WP_001537220.1 or WIC_RS13485.
- H+ + Nicotinate + 5-Phospho-alpha-D-ribose 1-diphosphate → Nicotinate D-ribonucleotide + Diphosphate in the cytosol. NAPRTase (EC 2.4.2.11), encoded by WIC_RS19715 or WP_001625012.1.
- H2O + Nicotinate D-ribonucleotide → Nicotinate D-ribonucleoside + phosphate in the cytosol. Nicotinate D-Ribonucleotide Phosphohydrolase (EC 3.1.3.-, 3.1.3.5), encoded by WIC_RS22085.
- H+ + Nicotinate + alpha-D-Ribose 1-phosphate ⇌ Nicotinate D-ribonucleoside + phosphate in the cytosol. nucleotide phosphatase (EC 2.4.2.1), encoded by WIC_RS01055 or WP_000224877.1.
- L-aspartate + O2 → Hydrogen peroxide + H+ + Iminoaspartate in the cytosol. L-aspartate oxidase (EC 1.4.3.16), encoded by 1169376.3.3014.peg.
- ATP + NAD+ → ADP + H+ + NADP+ in the cytosol. NAD Kinase (EC 2.7.1.23), encoded by WIC_RS10340.
- dTTP + NAD+ → dTDP + H+ + NADP+ in the cytosol. NAD kinase (dTTP) (EC 2.7.1.23), encoded by WIC_RS10340.
- ATP + H+ + NMN → NAD+ + Diphosphate in the cytosol. nicotinamide-nucleotide adenylyltransferase (EC 2.7.7.1, 2.7.7.18), encoded by WIC_RS01025 or WP_001537253.1 or WIC_RS21195.
- ADP + H+ + NMN → ATP + N-Ribosylnicotinamide in the cytosol. NMN phosphatase (EC 3.1.3.2), encoded by WIC_RS01025 or WIC_RS24370.
- phosphate + N-Ribosylnicotinamide ⇌ H+ + Nicotinamide + alpha-D-Ribose 1-phosphate in the cytosol. Purine-Nucleoside Phosphorylase (EC 2.4.2.-, 2.4.2.1), encoded by WIC_RS01055 or WP_000224877.1.
- H2O + Nicotinamide → Nicotinate + Ammonium in the cytosol. nicotinamidase (EC 3.5.1.19), encoded by WIC_RS14840.
- NAD+ + NADPH ⇌ NADH + NADP+ in the cytosol. NAD(P) transhydrogenase (B-specific) (EC 1.6.1.1), encoded by (WP_001120810.1 or WIC_RS03345) or WIC_RS15695 or (WIC_RS15700 or WP_000014036.1).

Subsystem: NAD metabolism